Glycerophospholipid metabolism in Saccharomyces cerevisiae S288C (part 1 of 3)
Subsystem of Model Exported from COBRA Toolbox (hongzhonglu/yeast_GEM_multi_omics_analysis), a genome-scale metabolic model of Saccharomyces cerevisiae S288C. It holds 341 reactions and 25 genes.

1. choline phosphate cytididyltransferase
   choline phosphate + CTP + H+ -> CDP-choline + diphosphate  (cytoplasm)
   Genes: PCT1 [YGR202C]

2. ethanolamine kinase
   ATP + ethanolamine -> ADP + H+ + O-phosphoethanolamine  (cytoplasm)
   Genes: EKI1 [YDR147W] or CKI1 [YLR133W]

3. phosphoethanolamine cytidyltransferase
   CTP + H+ + O-phosphoethanolamine -> CDP-ethanolamine + diphosphate  (cytoplasm)
   Genes: ECT1 [YGR007W]

4. glycerol-3-phosphate dehydrogenase (fad)
   FAD + glycerol 3-phosphate + H+ -> dihydroxyacetone phosphate + FADH2  (cytoplasm)
   Genes: GUT2 [YIL155C]
   Note: model.S(606,384) curated (PR #222)

5. glycerol-3-phosphate dehydrogenase (NAD)
   dihydroxyacetone phosphate + H+ + NADH -> glycerol 3-phosphate + NAD  (cytoplasm)
   Genes: GPD1 [YDL022W] or GPD2 [YOL059W]

6. acyl dhap reductase (16:0), ER membrane
   H+ + NADPH + acylglycerone phosphate (16:0) -> NADP(+) + 1-acyl-sn-glycerol 3-phosphate (16:0)  (cytoplasm)
   Genes: AYR1 [YIL124W]

7. acyl dhap reductase (16:1), ER membrane
   H+ + NADPH + acylglycerone phosphate (16:1) -> NADP(+) + 1-acyl-sn-glycerol 3-phosphate (16:1)  (cytoplasm)
   Genes: AYR1 [YIL124W]

8. acyl dhap reductase (18:0), ER membrane
   H+ + NADPH + acylglycerone phosphate (18:0) -> NADP(+) + 1-acyl-sn-glycerol 3-phosphate (18:0)  (cytoplasm)
   Genes: AYR1 [YIL124W]

9. acyl dhap reductase (18:1), ER membrane
   H+ + NADPH + acylglycerone phosphate (18:1) -> NADP(+) + 1-acyl-sn-glycerol 3-phosphate (18:1)  (cytoplasm)
   Genes: AYR1 [YIL124W]

10. acyl dhap reductase (16:0), lipid particle
   H+ + acylglycerone phosphate (16:0) + NADPH -> 1-acyl-sn-glycerol 3-phosphate (16:0) + NADP(+)  (cytoplasm)
   Genes: AYR1 [YIL124W]

11. acyl dhap reductase (16:1), lipid particle
   H+ + acylglycerone phosphate (16:1) + NADPH -> 1-acyl-sn-glycerol 3-phosphate (16:1) + NADP(+)  (cytoplasm)
   Genes: AYR1 [YIL124W]

12. acyl dhap reductase (18:0), lipid particle
   H+ + acylglycerone phosphate (18:0) + NADPH -> 1-acyl-sn-glycerol 3-phosphate (18:0) + NADP(+)  (cytoplasm)
   Genes: AYR1 [YIL124W]

13. acyl dhap reductase (18:1), lipid particle
   H+ + acylglycerone phosphate (18:1) + NADPH -> 1-acyl-sn-glycerol 3-phosphate (18:1) + NADP(+)  (cytoplasm)
   Genes: AYR1 [YIL124W]

14. CDP-diacylglycerol synthase (1-16:0, 2-16:1), ER membrane
   H+ + phosphatidate (1-16:0, 2-16:1) + CTP <-> diphosphate + CDP-diacylglycerol (1-16:0, 2-16:1)  (cytoplasm)
   Genes: CDS1 [YBR029C]

15. PS synthase (1-16:0, 2-16:1), ER membrane
   CDP-diacylglycerol (1-16:0, 2-16:1) + L-serine -> 2 H+ + CMP + phosphatidyl-L-serine (1-16:0, 2-16:1)  (cytoplasm)
   Genes: CHO1 [YER026C]
   Note: model.S(1281,1138) curated (PR #222)

16. CDP-diacylglycerol synthase (1-16:1, 2-16:1), ER membrane
   H+ + phosphatidate (1-16:1, 2-16:1) + CTP <-> diphosphate + CDP-diacylglycerol (1-16:1, 2-16:1)  (cytoplasm)
   Genes: CDS1 [YBR029C]

17. PS synthase (1-16:1, 2-16:1), ER membrane
   CDP-diacylglycerol (1-16:1, 2-16:1) + L-serine -> 2 H+ + CMP + phosphatidyl-L-serine (1-16:1, 2-16:1)  (cytoplasm)
   Genes: CHO1 [YER026C]
   Note: model.S(1281,1139) curated (PR #222)

18. CDP-diacylglycerol synthase (1-18:0, 2-16:1), ER membrane
   H+ + phosphatidate (1-18:0, 2-16:1) + CTP <-> diphosphate + CDP-diacylglycerol (1-18:0, 2-16:1)  (cytoplasm)
   Genes: CDS1 [YBR029C]

19. PS synthase (1-18:0, 2-16:1), ER membrane
   CDP-diacylglycerol (1-18:0, 2-16:1) + L-serine -> 2 H+ + CMP + phosphatidyl-L-serine (1-18:0, 2-16:1)  (cytoplasm)
   Genes: CHO1 [YER026C]
   Note: model.S(1281,1140) curated (PR #222)

20. CDP-diacylglycerol synthase (1-18:1, 2-16:1), ER membrane
   H+ + phosphatidate (1-18:1, 2-16:1) + CTP <-> diphosphate + CDP-diacylglycerol (1-18:1, 2-16:1)  (cytoplasm)
   Genes: CDS1 [YBR029C]

21. PS synthase (1-18:1, 2-16:1), ER membrane
   CDP-diacylglycerol (1-18:1, 2-16:1) + L-serine -> 2 H+ + CMP + phosphatidyl-L-serine (1-18:1, 2-16:1)  (cytoplasm)
   Genes: CHO1 [YER026C]
   Note: model.S(1281,1141) curated (PR #222)

22. CDP-diacylglycerol synthase (1-16:0, 2-18:1), ER membrane
   H+ + phosphatidate (1-16:0, 2-18:1) + CTP <-> diphosphate + CDP-diacylglycerol (1-16:0, 2-18:1)  (cytoplasm)
   Genes: CDS1 [YBR029C]

23. PS synthase (1-16:0, 2-18:1), ER membrane
   CDP-diacylglycerol (1-16:0, 2-18:1) + L-serine -> 2 H+ + CMP + phosphatidyl-L-serine (1-16:0, 2-18:1)  (cytoplasm)
   Genes: CHO1 [YER026C]
   Note: model.S(1281,1142) curated (PR #222)

24. CDP-diacylglycerol synthase (1-16:1, 2-18:1), ER membrane
   H+ + phosphatidate (1-16:1, 2-18:1) + CTP <-> diphosphate + CDP-diacylglycerol (1-16:1, 2-18:1)  (cytoplasm)
   Genes: CDS1 [YBR029C]

25. PS synthase (1-16:1, 2-18:1), ER membrane
   CDP-diacylglycerol (1-16:1, 2-18:1) + L-serine -> 2 H+ + CMP + phosphatidyl-L-serine (1-16:1, 2-18:1)  (cytoplasm)
   Genes: CHO1 [YER026C]
   Note: model.S(1281,1143) curated (PR #222)

26. CDP-diacylglycerol synthase (1-18:0, 2-18:1), ER membrane
   H+ + phosphatidate (1-18:0, 2-18:1) + CTP <-> diphosphate + CDP-diacylglycerol (1-18:0, 2-18:1)  (cytoplasm)
   Genes: CDS1 [YBR029C]

27. PS synthase (1-18:0, 2-18:1), ER membrane
   CDP-diacylglycerol (1-18:0, 2-18:1) + L-serine -> 2 H+ + CMP + phosphatidyl-L-serine (1-18:0, 2-18:1)  (cytoplasm)
   Genes: CHO1 [YER026C]
   Note: model.S(1281,1144) curated (PR #222)

28. CDP-diacylglycerol synthase (1-18:1, 2-18:1), ER membrane
   H+ + phosphatidate (1-18:1, 2-18:1) + CTP <-> diphosphate + CDP-diacylglycerol (1-18:1, 2-18:1)  (cytoplasm)
   Genes: CDS1 [YBR029C]

29. PS synthase (1-18:1, 2-18:1), ER membrane
   CDP-diacylglycerol (1-18:1, 2-18:1) + L-serine -> 2 H+ + CMP + phosphatidyl-L-serine (1-18:1, 2-18:1)  (cytoplasm)
   Genes: CHO1 [YER026C]
   Note: model.S(1281,1145) curated (PR #222)

30. CDP-diacylglycerol synthase (1-16:0, 2-16:1), mitochondrial membrane
   phosphatidate (1-16:0, 2-16:1) + CTP + H+ <-> diphosphate + CDP-diacylglycerol (1-16:0, 2-16:1)  (cytoplasm)
   Genes: CDS1 [YBR029C]

31. phosphatidylglycerolphosphate synthase (1-16:0, 2-16:1), mitochondrial membrane
   CDP-diacylglycerol (1-16:0, 2-16:1) + glycerol 3-phosphate -> CMP + 3-(3-sn-phosphatidyl)-sn-glycerol 1-phosphate (1-16:0, 2-16:1)  (cytoplasm)
   Genes: PGS1 [YCL004W]
   Note: model.S(1588,1228) curated (PR #222)

32. CDP-diacylglycerol synthase (1-16:1, 2-16:1), mitochondrial membrane
   CTP + H+ + phosphatidate (1-16:1, 2-16:1) <-> diphosphate + CDP-diacylglycerol (1-16:1, 2-16:1)  (cytoplasm)
   Genes: CDS1 [YBR029C]

33. phosphatidylglycerolphosphate synthase (1-16:1, 2-16:1), mitochondrial membrane
   CDP-diacylglycerol (1-16:1, 2-16:1) + glycerol 3-phosphate -> CMP + 3-(3-sn-phosphatidyl)-sn-glycerol 1-phosphate (1-16:1, 2-16:1)  (cytoplasm)
   Genes: PGS1 [YCL004W]
   Note: model.S(1588,1229) curated (PR #222)

34. CL synthase (1-16:1, 2-16:1, 3-18:0, 4-16:1), mitochondrial membrane
   CDP-diacylglycerol (1-16:1, 2-16:1) + phosphatidylglycerol (1-18:0, 2-16:1) -> 2 H+ + CMP + cardiolipin (1-16:1, 2-16:1, 3-18:0, 4-16:1)  (cytoplasm)
   Genes: CRD1 [YDL142C]
   Note: model.S(1588,1248) curated (PR #222)

35. MLCL (2-16:1, 3-18:0, 4-16:1):PC (1-16:0, 2-16:1) acyltransferase, mitochondrial membrane
   monolysocardiolipin (2-16:1, 3-18:0, 4-16:1) + phosphatidylcholine (1-16:0, 2-16:1) <-> cardiolipin (1-16:1, 2-16:1, 3-18:0, 4-16:1) + 1-acylglycerophosphocholine (16:0)  (cytoplasm)
   Genes: TAZ1 [YPR140W]

36. MLCL (2-16:1, 3-18:0, 4-16:1):PC (1-16:1, 2-16:1) acyltransferase, mitochondrial membrane
   monolysocardiolipin (2-16:1, 3-18:0, 4-16:1) + phosphatidylcholine (1-16:1, 2-16:1) <-> cardiolipin (1-16:1, 2-16:1, 3-18:0, 4-16:1) + 1-acylglycerophosphocholine (16:1)  (cytoplasm)
   Genes: TAZ1 [YPR140W]

37. MLCL (2-16:1, 3-18:0, 4-16:1):PC (1-18:0, 2-16:1) acyltransferase, mitochondrial membrane
   monolysocardiolipin (2-16:1, 3-18:0, 4-16:1) + phosphatidylcholine (1-18:0, 2-16:1) <-> cardiolipin (1-16:1, 2-16:1, 3-18:0, 4-16:1) + 1-acylglycerophosphocholine (18:0)  (cytoplasm)
   Genes: TAZ1 [YPR140W]

38. MLCL (2-16:1, 3-18:0, 4-16:1):PC (1-18:1, 2-16:1) acyltransferase, mitochondrial membrane
   monolysocardiolipin (2-16:1, 3-18:0, 4-16:1) + phosphatidylcholine (1-18:1, 2-16:1) <-> cardiolipin (1-16:1, 2-16:1, 3-18:0, 4-16:1) + 1-acylglycerophosphocholine (18:1)  (cytoplasm)
   Genes: TAZ1 [YPR140W]

39. MLCL (2-16:1, 3-16:0, 4-16:1):PC (1-18:1, 2-16:1) acyltransferase, mitochondrial membrane
   monolysocardiolipin (2-16:1, 3-16:0, 4-16:1) + phosphatidylcholine (1-18:1, 2-16:1) <-> cardiolipin (1-16:1, 2-16:1, 3-16:0, 4-16:1) + 1-acylglycerophosphocholine (18:1)  (cytoplasm)
   Genes: TAZ1 [YPR140W]

40. MLCL (2-16:1, 3-16:0, 4-16:1):PC (1-16:0, 2-16:1) acyltransferase, mitochondrial membrane
   monolysocardiolipin (2-16:1, 3-16:0, 4-16:1) + phosphatidylcholine (1-16:0, 2-16:1) <-> cardiolipin (1-16:1, 2-16:1, 3-16:0, 4-16:1) + 1-acylglycerophosphocholine (16:0)  (cytoplasm)
   Genes: TAZ1 [YPR140W]

41. MLCL (2-16:1, 3-16:0, 4-16:1):PC (1-16:1, 2-16:1) acyltransferase, mitochondrial membrane
   monolysocardiolipin (2-16:1, 3-16:0, 4-16:1) + phosphatidylcholine (1-16:1, 2-16:1) <-> cardiolipin (1-16:1, 2-16:1, 3-16:0, 4-16:1) + 1-acylglycerophosphocholine (16:1)  (cytoplasm)
   Genes: TAZ1 [YPR140W]

42. MLCL (2-16:1, 3-16:0, 4-16:1):PC (1-18:0, 2-16:1) acyltransferase, mitochondrial membrane
   monolysocardiolipin (2-16:1, 3-16:0, 4-16:1) + phosphatidylcholine (1-18:0, 2-16:1) <-> cardiolipin (1-16:1, 2-16:1, 3-16:0, 4-16:1) + 1-acylglycerophosphocholine (18:0)  (cytoplasm)
   Genes: TAZ1 [YPR140W]

43. MLCL (2-16:1, 3-16:0, 4-16:1):PC (1-18:0, 2-18:1) acyltransferase, mitochondrial membrane
   monolysocardiolipin (2-16:1, 3-16:0, 4-16:1) + phosphatidylcholine (1-18:0, 2-18:1) <-> cardiolipin (1-18:1, 2-16:1, 3-16:0, 4-16:1) + 1-acylglycerophosphocholine (18:0)  (cytoplasm)
   Genes: TAZ1 [YPR140W]

44. MLCL (2-16:1, 3-16:0, 4-16:1):PC (1-16:0, 2-18:1) acyltransferase, mitochondrial membrane
   monolysocardiolipin (2-16:1, 3-16:0, 4-16:1) + phosphatidylcholine (1-16:0, 2-18:1) <-> cardiolipin (1-18:1, 2-16:1, 3-16:0, 4-16:1) + 1-acylglycerophosphocholine (16:0)  (cytoplasm)
   Genes: TAZ1 [YPR140W]

45. MLCL (2-16:1, 3-16:0, 4-16:1):PC (1-16:1, 2-18:1) acyltransferase, mitochondrial membrane
   monolysocardiolipin (2-16:1, 3-16:0, 4-16:1) + phosphatidylcholine (1-16:1, 2-18:1) <-> cardiolipin (1-18:1, 2-16:1, 3-16:0, 4-16:1) + 1-acylglycerophosphocholine (16:1)  (cytoplasm)
   Genes: TAZ1 [YPR140W]

46. MLCL (2-16:1, 3-16:0, 4-16:1):PC (1-18:1, 2-18:1) acyltransferase, mitochondrial membrane
   monolysocardiolipin (2-16:1, 3-16:0, 4-16:1) + phosphatidylcholine (1-18:1, 2-18:1) <-> cardiolipin (1-18:1, 2-16:1, 3-16:0, 4-16:1) + 1-acylglycerophosphocholine (18:1)  (cytoplasm)
   Genes: TAZ1 [YPR140W]

47. MLCL (2-16:1, 3-16:1, 4-16:1):PC (1-18:1, 2-16:1) acyltransferase, mitochondrial membrane
   monolysocardiolipin (2-16:1, 3-16:1, 4-16:1) + phosphatidylcholine (1-18:1, 2-16:1) <-> cardiolipin (1-16:1, 2-16:1, 3-16:1, 4-16:1) + 1-acylglycerophosphocholine (18:1)  (cytoplasm)
   Genes: TAZ1 [YPR140W]

48. MLCL (2-16:1, 3-16:1, 4-16:1):PC (1-16:0, 2-16:1) acyltransferase, mitochondrial membrane
   monolysocardiolipin (2-16:1, 3-16:1, 4-16:1) + phosphatidylcholine (1-16:0, 2-16:1) <-> cardiolipin (1-16:1, 2-16:1, 3-16:1, 4-16:1) + 1-acylglycerophosphocholine (16:0)  (cytoplasm)
   Genes: TAZ1 [YPR140W]

49. MLCL (2-16:1, 3-16:1, 4-16:1):PC (1-16:1, 2-16:1) acyltransferase, mitochondrial membrane
   monolysocardiolipin (2-16:1, 3-16:1, 4-16:1) + phosphatidylcholine (1-16:1, 2-16:1) <-> cardiolipin (1-16:1, 2-16:1, 3-16:1, 4-16:1) + 1-acylglycerophosphocholine (16:1)  (cytoplasm)
   Genes: TAZ1 [YPR140W]

50. MLCL (2-16:1, 3-16:1, 4-16:1):PC (1-18:0, 2-16:1) acyltransferase, mitochondrial membrane
   monolysocardiolipin (2-16:1, 3-16:1, 4-16:1) + phosphatidylcholine (1-18:0, 2-16:1) <-> cardiolipin (1-16:1, 2-16:1, 3-16:1, 4-16:1) + 1-acylglycerophosphocholine (18:0)  (cytoplasm)
   Genes: TAZ1 [YPR140W]

51. MLCL (1-16:1, 2-16:1, 4-16:1):PC (1-16:0, 2-16:1) acyltransferase, mitochondrial membrane
   monolysocardiolipin (1-16:1, 2-16:1, 4-16:1) + phosphatidylcholine (1-16:0, 2-16:1) <-> cardiolipin (1-16:1, 2-16:1, 3-16:1, 4-16:1) + 1-acylglycerophosphocholine (16:0)  (cytoplasm)
   Genes: TAZ1 [YPR140W]

52. MLCL (1-16:1, 2-16:1, 4-16:1):PC (1-16:1, 2-16:1) acyltransferase, mitochondrial membrane
   monolysocardiolipin (1-16:1, 2-16:1, 4-16:1) + phosphatidylcholine (1-16:1, 2-16:1) <-> cardiolipin (1-16:1, 2-16:1, 3-16:1, 4-16:1) + 1-acylglycerophosphocholine (16:1)  (cytoplasm)
   Genes: TAZ1 [YPR140W]

53. MLCL (1-16:1, 2-16:1, 4-16:1):PC (1-18:0, 2-16:1) acyltransferase, mitochondrial membrane
   monolysocardiolipin (1-16:1, 2-16:1, 4-16:1) + phosphatidylcholine (1-18:0, 2-16:1) <-> cardiolipin (1-16:1, 2-16:1, 3-16:1, 4-16:1) + 1-acylglycerophosphocholine (18:0)  (cytoplasm)
   Genes: TAZ1 [YPR140W]

54. MLCL (1-16:1, 2-16:1, 4-16:1):PC (1-18:1, 2-16:1) acyltransferase, mitochondrial membrane
   monolysocardiolipin (1-16:1, 2-16:1, 4-16:1) + phosphatidylcholine (1-18:1, 2-16:1) <-> cardiolipin (1-16:1, 2-16:1, 3-16:1, 4-16:1) + 1-acylglycerophosphocholine (18:1)  (cytoplasm)
   Genes: TAZ1 [YPR140W]

55. MLCL (2-16:1, 3-16:1, 4-16:1):PC (1-18:1, 2-18:1) acyltransferase, mitochondrial membrane
   monolysocardiolipin (2-16:1, 3-16:1, 4-16:1) + phosphatidylcholine (1-18:1, 2-18:1) <-> cardiolipin (1-18:1, 2-16:1, 3-16:1, 4-16:1) + 1-acylglycerophosphocholine (18:1)  (cytoplasm)
   Genes: TAZ1 [YPR140W]

56. MLCL (2-16:1, 3-16:1, 4-16:1):PC (1-16:0, 2-18:1) acyltransferase, mitochondrial membrane
   monolysocardiolipin (2-16:1, 3-16:1, 4-16:1) + phosphatidylcholine (1-16:0, 2-18:1) <-> cardiolipin (1-18:1, 2-16:1, 3-16:1, 4-16:1) + 1-acylglycerophosphocholine (16:0)  (cytoplasm)
   Genes: TAZ1 [YPR140W]

57. MLCL (2-16:1, 3-16:1, 4-16:1):PC (1-16:1, 2-18:1) acyltransferase, mitochondrial membrane
   monolysocardiolipin (2-16:1, 3-16:1, 4-16:1) + phosphatidylcholine (1-16:1, 2-18:1) <-> cardiolipin (1-18:1, 2-16:1, 3-16:1, 4-16:1) + 1-acylglycerophosphocholine (16:1)  (cytoplasm)
   Genes: TAZ1 [YPR140W]

58. MLCL (2-16:1, 3-16:1, 4-16:1):PC (1-18:0, 2-18:1) acyltransferase, mitochondrial membrane
   monolysocardiolipin (2-16:1, 3-16:1, 4-16:1) + phosphatidylcholine (1-18:0, 2-18:1) <-> cardiolipin (1-18:1, 2-16:1, 3-16:1, 4-16:1) + 1-acylglycerophosphocholine (18:0)  (cytoplasm)
   Genes: TAZ1 [YPR140W]

59. MLCL (1-18:1, 2-16:1, 4-16:1):PC (1-16:0, 2-16:1) acyltransferase, mitochondrial membrane
   monolysocardiolipin (1-18:1, 2-16:1, 4-16:1) + phosphatidylcholine (1-16:0, 2-16:1) <-> cardiolipin (1-18:1, 2-16:1, 3-16:1, 4-16:1) + 1-acylglycerophosphocholine (16:0)  (cytoplasm)
   Genes: TAZ1 [YPR140W]

60. MLCL (1-18:1, 2-16:1, 4-16:1):PC (1-16:1, 2-16:1) acyltransferase, mitochondrial membrane
   monolysocardiolipin (1-18:1, 2-16:1, 4-16:1) + phosphatidylcholine (1-16:1, 2-16:1) <-> cardiolipin (1-18:1, 2-16:1, 3-16:1, 4-16:1) + 1-acylglycerophosphocholine (16:1)  (cytoplasm)
   Genes: TAZ1 [YPR140W]

61. MLCL (1-18:1, 2-16:1, 4-16:1):PC (1-18:0, 2-16:1) acyltransferase, mitochondrial membrane
   monolysocardiolipin (1-18:1, 2-16:1, 4-16:1) + phosphatidylcholine (1-18:0, 2-16:1) <-> cardiolipin (1-18:1, 2-16:1, 3-16:1, 4-16:1) + 1-acylglycerophosphocholine (18:0)  (cytoplasm)
   Genes: TAZ1 [YPR140W]

62. MLCL (1-18:1, 2-16:1, 4-16:1):PC (1-18:1, 2-16:1) acyltransferase, mitochondrial membrane
   monolysocardiolipin (1-18:1, 2-16:1, 4-16:1) + phosphatidylcholine (1-18:1, 2-16:1) <-> cardiolipin (1-18:1, 2-16:1, 3-16:1, 4-16:1) + 1-acylglycerophosphocholine (18:1)  (cytoplasm)
   Genes: TAZ1 [YPR140W]

63. MLCL (2-16:1, 3-18:0, 4-16:1):PC (1-18:1, 2-18:1) acyltransferase, mitochondrial membrane
   monolysocardiolipin (2-16:1, 3-18:0, 4-16:1) + phosphatidylcholine (1-18:1, 2-18:1) <-> cardiolipin (1-18:1, 2-16:1, 3-18:0, 4-16:1) + 1-acylglycerophosphocholine (18:1)  (cytoplasm)
   Genes: TAZ1 [YPR140W]

64. MLCL (2-16:1, 3-18:0, 4-16:1):PC (1-16:0, 2-18:1) acyltransferase, mitochondrial membrane
   monolysocardiolipin (2-16:1, 3-18:0, 4-16:1) + phosphatidylcholine (1-16:0, 2-18:1) <-> cardiolipin (1-18:1, 2-16:1, 3-18:0, 4-16:1) + 1-acylglycerophosphocholine (16:0)  (cytoplasm)
   Genes: TAZ1 [YPR140W]

65. MLCL (2-16:1, 3-18:0, 4-16:1):PC (1-16:1, 2-18:1) acyltransferase, mitochondrial membrane
   monolysocardiolipin (2-16:1, 3-18:0, 4-16:1) + phosphatidylcholine (1-16:1, 2-18:1) <-> cardiolipin (1-18:1, 2-16:1, 3-18:0, 4-16:1) + 1-acylglycerophosphocholine (16:1)  (cytoplasm)
   Genes: TAZ1 [YPR140W]

66. MLCL (2-16:1, 3-18:0, 4-16:1):PC (1-18:0, 2-18:1) acyltransferase, mitochondrial membrane
   monolysocardiolipin (2-16:1, 3-18:0, 4-16:1) + phosphatidylcholine (1-18:0, 2-18:1) <-> cardiolipin (1-18:1, 2-16:1, 3-18:0, 4-16:1) + 1-acylglycerophosphocholine (18:0)  (cytoplasm)
   Genes: TAZ1 [YPR140W]

67. MLCL (2-16:1, 3-18:1, 4-16:1):PC (1-18:0, 2-16:1) acyltransferase, mitochondrial membrane
   monolysocardiolipin (2-16:1, 3-18:1, 4-16:1) + phosphatidylcholine (1-18:0, 2-16:1) <-> cardiolipin (1-16:1, 2-16:1, 3-18:1, 4-16:1) + 1-acylglycerophosphocholine (18:0)  (cytoplasm)
   Genes: TAZ1 [YPR140W]

68. MLCL (2-16:1, 3-18:1, 4-16:1):PC (1-16:0, 2-16:1) acyltransferase, mitochondrial membrane
   monolysocardiolipin (2-16:1, 3-18:1, 4-16:1) + phosphatidylcholine (1-16:0, 2-16:1) <-> cardiolipin (1-16:1, 2-16:1, 3-18:1, 4-16:1) + 1-acylglycerophosphocholine (16:0)  (cytoplasm)
   Genes: TAZ1 [YPR140W]

69. MLCL (2-16:1, 3-18:1, 4-16:1):PC (1-16:1, 2-16:1) acyltransferase, mitochondrial membrane
   monolysocardiolipin (2-16:1, 3-18:1, 4-16:1) + phosphatidylcholine (1-16:1, 2-16:1) <-> cardiolipin (1-16:1, 2-16:1, 3-18:1, 4-16:1) + 1-acylglycerophosphocholine (16:1)  (cytoplasm)
   Genes: TAZ1 [YPR140W]

70. MLCL (2-16:1, 3-18:1, 4-16:1):PC (1-18:1, 2-16:1) acyltransferase, mitochondrial membrane
   monolysocardiolipin (2-16:1, 3-18:1, 4-16:1) + phosphatidylcholine (1-18:1, 2-16:1) <-> cardiolipin (1-16:1, 2-16:1, 3-18:1, 4-16:1) + 1-acylglycerophosphocholine (18:1)  (cytoplasm)
   Genes: TAZ1 [YPR140W]

71. MLCL (1-16:1, 2-16:1, 4-16:1):PC (1-16:0, 2-18:1) acyltransferase, mitochondrial membrane
   monolysocardiolipin (1-16:1, 2-16:1, 4-16:1) + phosphatidylcholine (1-16:0, 2-18:1) <-> cardiolipin (1-16:1, 2-16:1, 3-18:1, 4-16:1) + 1-acylglycerophosphocholine (16:0)  (cytoplasm)
   Genes: TAZ1 [YPR140W]

72. MLCL (1-16:1, 2-16:1, 4-16:1):PC (1-16:1, 2-18:1) acyltransferase, mitochondrial membrane
   monolysocardiolipin (1-16:1, 2-16:1, 4-16:1) + phosphatidylcholine (1-16:1, 2-18:1) <-> cardiolipin (1-16:1, 2-16:1, 3-18:1, 4-16:1) + 1-acylglycerophosphocholine (16:1)  (cytoplasm)
   Genes: TAZ1 [YPR140W]

73. MLCL (1-16:1, 2-16:1, 4-16:1):PC (1-18:0, 2-18:1) acyltransferase, mitochondrial membrane
   monolysocardiolipin (1-16:1, 2-16:1, 4-16:1) + phosphatidylcholine (1-18:0, 2-18:1) <-> cardiolipin (1-16:1, 2-16:1, 3-18:1, 4-16:1) + 1-acylglycerophosphocholine (18:0)  (cytoplasm)
   Genes: TAZ1 [YPR140W]

74. MLCL (1-16:1, 2-16:1, 4-16:1):PC (1-18:1, 2-18:1) acyltransferase, mitochondrial membrane
   monolysocardiolipin (1-16:1, 2-16:1, 4-16:1) + phosphatidylcholine (1-18:1, 2-18:1) <-> cardiolipin (1-16:1, 2-16:1, 3-18:1, 4-16:1) + 1-acylglycerophosphocholine (18:1)  (cytoplasm)
   Genes: TAZ1 [YPR140W]

75. MLCL (2-16:1, 3-18:1, 4-16:1):PC (1-18:1, 2-18:1) acyltransferase, mitochondrial membrane
   monolysocardiolipin (2-16:1, 3-18:1, 4-16:1) + phosphatidylcholine (1-18:1, 2-18:1) <-> cardiolipin (1-18:1, 2-16:1, 3-18:1, 4-16:1) + 1-acylglycerophosphocholine (18:1)  (cytoplasm)
   Genes: TAZ1 [YPR140W]

76. MLCL (2-16:1, 3-18:1, 4-16:1):PC (1-16:0, 2-18:1) acyltransferase, mitochondrial membrane
   monolysocardiolipin (2-16:1, 3-18:1, 4-16:1) + phosphatidylcholine (1-16:0, 2-18:1) <-> cardiolipin (1-18:1, 2-16:1, 3-18:1, 4-16:1) + 1-acylglycerophosphocholine (16:0)  (cytoplasm)
   Genes: TAZ1 [YPR140W]

77. MLCL (2-16:1, 3-18:1, 4-16:1):PC (1-16:1, 2-18:1) acyltransferase, mitochondrial membrane
   monolysocardiolipin (2-16:1, 3-18:1, 4-16:1) + phosphatidylcholine (1-16:1, 2-18:1) <-> cardiolipin (1-18:1, 2-16:1, 3-18:1, 4-16:1) + 1-acylglycerophosphocholine (16:1)  (cytoplasm)
   Genes: TAZ1 [YPR140W]

78. MLCL (2-16:1, 3-18:1, 4-16:1):PC (1-18:0, 2-18:1) acyltransferase, mitochondrial membrane
   monolysocardiolipin (2-16:1, 3-18:1, 4-16:1) + phosphatidylcholine (1-18:0, 2-18:1) <-> cardiolipin (1-18:1, 2-16:1, 3-18:1, 4-16:1) + 1-acylglycerophosphocholine (18:0)  (cytoplasm)
   Genes: TAZ1 [YPR140W]

79. MLCL (1-18:1, 2-16:1, 4-16:1):PC (1-16:0, 2-18:1) acyltransferase, mitochondrial membrane
   monolysocardiolipin (1-18:1, 2-16:1, 4-16:1) + phosphatidylcholine (1-16:0, 2-18:1) <-> cardiolipin (1-18:1, 2-16:1, 3-18:1, 4-16:1) + 1-acylglycerophosphocholine (16:0)  (cytoplasm)
   Genes: TAZ1 [YPR140W]

80. MLCL (1-18:1, 2-16:1, 4-16:1):PC (1-16:1, 2-18:1) acyltransferase, mitochondrial membrane
   monolysocardiolipin (1-18:1, 2-16:1, 4-16:1) + phosphatidylcholine (1-16:1, 2-18:1) <-> cardiolipin (1-18:1, 2-16:1, 3-18:1, 4-16:1) + 1-acylglycerophosphocholine (16:1)  (cytoplasm)
   Genes: TAZ1 [YPR140W]

81. MLCL (1-18:1, 2-16:1, 4-16:1):PC (1-18:0, 2-18:1) acyltransferase, mitochondrial membrane
   monolysocardiolipin (1-18:1, 2-16:1, 4-16:1) + phosphatidylcholine (1-18:0, 2-18:1) <-> cardiolipin (1-18:1, 2-16:1, 3-18:1, 4-16:1) + 1-acylglycerophosphocholine (18:0)  (cytoplasm)
   Genes: TAZ1 [YPR140W]

82. MLCL (1-18:1, 2-16:1, 4-16:1):PC (1-18:1, 2-18:1) acyltransferase, mitochondrial membrane
   monolysocardiolipin (1-18:1, 2-16:1, 4-16:1) + phosphatidylcholine (1-18:1, 2-18:1) <-> cardiolipin (1-18:1, 2-16:1, 3-18:1, 4-16:1) + 1-acylglycerophosphocholine (18:1)  (cytoplasm)
   Genes: TAZ1 [YPR140W]

83. MLCL (2-16:1, 3-16:0, 4-18:1):PC (1-18:1, 2-16:1) acyltransferase, mitochondrial membrane
   monolysocardiolipin (2-16:1, 3-16:0, 4-18:1) + phosphatidylcholine (1-18:1, 2-16:1) <-> cardiolipin (1-16:1, 2-16:1, 3-16:0, 4-18:1) + 1-acylglycerophosphocholine (18:1)  (cytoplasm)
   Genes: TAZ1 [YPR140W]

84. MLCL (2-16:1, 3-16:0, 4-18:1):PC (1-16:0, 2-16:1) acyltransferase, mitochondrial membrane
   monolysocardiolipin (2-16:1, 3-16:0, 4-18:1) + phosphatidylcholine (1-16:0, 2-16:1) <-> cardiolipin (1-16:1, 2-16:1, 3-16:0, 4-18:1) + 1-acylglycerophosphocholine (16:0)  (cytoplasm)
   Genes: TAZ1 [YPR140W]

85. MLCL (2-16:1, 3-16:0, 4-18:1):PC (1-16:1, 2-16:1) acyltransferase, mitochondrial membrane
   monolysocardiolipin (2-16:1, 3-16:0, 4-18:1) + phosphatidylcholine (1-16:1, 2-16:1) <-> cardiolipin (1-16:1, 2-16:1, 3-16:0, 4-18:1) + 1-acylglycerophosphocholine (16:1)  (cytoplasm)
   Genes: TAZ1 [YPR140W]

86. MLCL (2-16:1, 3-16:0, 4-18:1):PC (1-18:0, 2-16:1) acyltransferase, mitochondrial membrane
   monolysocardiolipin (2-16:1, 3-16:0, 4-18:1) + phosphatidylcholine (1-18:0, 2-16:1) <-> cardiolipin (1-16:1, 2-16:1, 3-16:0, 4-18:1) + 1-acylglycerophosphocholine (18:0)  (cytoplasm)
   Genes: TAZ1 [YPR140W]

87. MLCL (2-16:1, 3-16:0, 4-18:1):PC (1-18:0, 2-18:1) acyltransferase, mitochondrial membrane
   monolysocardiolipin (2-16:1, 3-16:0, 4-18:1) + phosphatidylcholine (1-18:0, 2-18:1) <-> cardiolipin (1-18:1, 2-16:1, 3-16:0, 4-18:1) + 1-acylglycerophosphocholine (18:0)  (cytoplasm)
   Genes: TAZ1 [YPR140W]

88. CL (1-18:1, 2-16:1, 3-16:0, 4-18:1) phospholipase (3-position), mitochondrial membrane
   H2O + cardiolipin (1-18:1, 2-16:1, 3-16:0, 4-18:1) -> H+ + palmitate + monolysocardiolipin (1-18:1, 2-16:1, 4-18:1)  (cytoplasm)
   Genes: CLD1 [YGR110W]

89. MLCL (1-18:1, 2-16:1, 4-18:1):PC (1-16:0, 2-16:1) acyltransferase, mitochondrial membrane
   monolysocardiolipin (1-18:1, 2-16:1, 4-18:1) + phosphatidylcholine (1-16:0, 2-16:1) <-> cardiolipin (1-18:1, 2-16:1, 3-16:1, 4-18:1) + 1-acylglycerophosphocholine (16:0)  (cytoplasm)
   Genes: TAZ1 [YPR140W]

90. MLCL (2-16:1, 3-16:1, 4-18:1):PC (1-16:0, 2-18:1) acyltransferase, mitochondrial membrane
   monolysocardiolipin (2-16:1, 3-16:1, 4-18:1) + phosphatidylcholine (1-16:0, 2-18:1) <-> cardiolipin (1-18:1, 2-16:1, 3-16:1, 4-18:1) + 1-acylglycerophosphocholine (16:0)  (cytoplasm)
   Genes: TAZ1 [YPR140W]

91. MLCL (2-16:1, 3-16:1, 4-18:1):PC (1-16:1, 2-18:1) acyltransferase, mitochondrial membrane
   monolysocardiolipin (2-16:1, 3-16:1, 4-18:1) + phosphatidylcholine (1-16:1, 2-18:1) <-> cardiolipin (1-18:1, 2-16:1, 3-16:1, 4-18:1) + 1-acylglycerophosphocholine (16:1)  (cytoplasm)
   Genes: TAZ1 [YPR140W]

92. MLCL (2-16:1, 3-16:1, 4-18:1):PC (1-18:0, 2-18:1) acyltransferase, mitochondrial membrane
   monolysocardiolipin (2-16:1, 3-16:1, 4-18:1) + phosphatidylcholine (1-18:0, 2-18:1) <-> cardiolipin (1-18:1, 2-16:1, 3-16:1, 4-18:1) + 1-acylglycerophosphocholine (18:0)  (cytoplasm)
   Genes: TAZ1 [YPR140W]

93. MLCL (2-16:1, 3-16:1, 4-18:1):PC (1-18:1, 2-18:1) acyltransferase, mitochondrial membrane
   monolysocardiolipin (2-16:1, 3-16:1, 4-18:1) + phosphatidylcholine (1-18:1, 2-18:1) <-> cardiolipin (1-18:1, 2-16:1, 3-16:1, 4-18:1) + 1-acylglycerophosphocholine (18:1)  (cytoplasm)
   Genes: TAZ1 [YPR140W]

94. MLCL (1-18:1, 2-16:1, 4-18:1):PC (1-16:1, 2-16:1) acyltransferase, mitochondrial membrane
   monolysocardiolipin (1-18:1, 2-16:1, 4-18:1) + phosphatidylcholine (1-16:1, 2-16:1) <-> cardiolipin (1-18:1, 2-16:1, 3-16:1, 4-18:1) + 1-acylglycerophosphocholine (16:1)  (cytoplasm)
   Genes: TAZ1 [YPR140W]

95. MLCL (1-18:1, 2-16:1, 4-18:1):PC (1-18:0, 2-16:1) acyltransferase, mitochondrial membrane
   monolysocardiolipin (1-18:1, 2-16:1, 4-18:1) + phosphatidylcholine (1-18:0, 2-16:1) <-> cardiolipin (1-18:1, 2-16:1, 3-16:1, 4-18:1) + 1-acylglycerophosphocholine (18:0)  (cytoplasm)
   Genes: TAZ1 [YPR140W]

96. MLCL (1-18:1, 2-16:1, 4-18:1):PC (1-18:1, 2-16:1) acyltransferase, mitochondrial membrane
   monolysocardiolipin (1-18:1, 2-16:1, 4-18:1) + phosphatidylcholine (1-18:1, 2-16:1) <-> cardiolipin (1-18:1, 2-16:1, 3-16:1, 4-18:1) + 1-acylglycerophosphocholine (18:1)  (cytoplasm)
   Genes: TAZ1 [YPR140W]

97. MLCL (2-16:1, 3-16:0, 4-18:1):PC (1-18:1, 2-18:1) acyltransferase, mitochondrial membrane
   monolysocardiolipin (2-16:1, 3-16:0, 4-18:1) + phosphatidylcholine (1-18:1, 2-18:1) <-> cardiolipin (1-18:1, 2-16:1, 3-16:0, 4-18:1) + 1-acylglycerophosphocholine (18:1)  (cytoplasm)
   Genes: TAZ1 [YPR140W]

98. MLCL (2-16:1, 3-16:0, 4-18:1):PC (1-16:0, 2-18:1) acyltransferase, mitochondrial membrane
   monolysocardiolipin (2-16:1, 3-16:0, 4-18:1) + phosphatidylcholine (1-16:0, 2-18:1) <-> cardiolipin (1-18:1, 2-16:1, 3-16:0, 4-18:1) + 1-acylglycerophosphocholine (16:0)  (cytoplasm)
   Genes: TAZ1 [YPR140W]

99. MLCL (2-16:1, 3-16:0, 4-18:1):PC (1-16:1, 2-18:1) acyltransferase, mitochondrial membrane
   monolysocardiolipin (2-16:1, 3-16:0, 4-18:1) + phosphatidylcholine (1-16:1, 2-18:1) <-> cardiolipin (1-18:1, 2-16:1, 3-16:0, 4-18:1) + 1-acylglycerophosphocholine (16:1)  (cytoplasm)
   Genes: TAZ1 [YPR140W]

100. MLCL (2-16:1, 3-16:1, 4-18:1):PC (1-16:1, 2-16:1) acyltransferase, mitochondrial membrane
   monolysocardiolipin (2-16:1, 3-16:1, 4-18:1) + phosphatidylcholine (1-16:1, 2-16:1) <-> cardiolipin (1-16:1, 2-16:1, 3-16:1, 4-18:1) + 1-acylglycerophosphocholine (16:1)  (cytoplasm)
   Genes: TAZ1 [YPR140W]

101. MLCL (2-16:1, 3-16:1, 4-18:1):PC (1-16:0, 2-16:1) acyltransferase, mitochondrial membrane
   monolysocardiolipin (2-16:1, 3-16:1, 4-18:1) + phosphatidylcholine (1-16:0, 2-16:1) <-> cardiolipin (1-16:1, 2-16:1, 3-16:1, 4-18:1) + 1-acylglycerophosphocholine (16:0)  (cytoplasm)
   Genes: TAZ1 [YPR140W]

102. MLCL (2-16:1, 3-16:1, 4-18:1):PC (1-18:0, 2-16:1) acyltransferase, mitochondrial membrane
   monolysocardiolipin (2-16:1, 3-16:1, 4-18:1) + phosphatidylcholine (1-18:0, 2-16:1) <-> cardiolipin (1-16:1, 2-16:1, 3-16:1, 4-18:1) + 1-acylglycerophosphocholine (18:0)  (cytoplasm)
   Genes: TAZ1 [YPR140W]

103. MLCL (2-16:1, 3-16:1, 4-18:1):PC (1-18:1, 2-16:1) acyltransferase, mitochondrial membrane
   monolysocardiolipin (2-16:1, 3-16:1, 4-18:1) + phosphatidylcholine (1-18:1, 2-16:1) <-> cardiolipin (1-16:1, 2-16:1, 3-16:1, 4-18:1) + 1-acylglycerophosphocholine (18:1)  (cytoplasm)
   Genes: TAZ1 [YPR140W]

104. MLCL (1-16:1, 2-16:1, 4-18:1):PC (1-16:0, 2-16:1) acyltransferase, mitochondrial membrane
   monolysocardiolipin (1-16:1, 2-16:1, 4-18:1) + phosphatidylcholine (1-16:0, 2-16:1) <-> cardiolipin (1-16:1, 2-16:1, 3-16:1, 4-18:1) + 1-acylglycerophosphocholine (16:0)  (cytoplasm)
   Genes: TAZ1 [YPR140W]

105. MLCL (1-16:1, 2-16:1, 4-18:1):PC (1-16:1, 2-16:1) acyltransferase, mitochondrial membrane
   monolysocardiolipin (1-16:1, 2-16:1, 4-18:1) + phosphatidylcholine (1-16:1, 2-16:1) <-> cardiolipin (1-16:1, 2-16:1, 3-16:1, 4-18:1) + 1-acylglycerophosphocholine (16:1)  (cytoplasm)
   Genes: TAZ1 [YPR140W]

106. MLCL (1-16:1, 2-16:1, 4-18:1):PC (1-18:0, 2-16:1) acyltransferase, mitochondrial membrane
   monolysocardiolipin (1-16:1, 2-16:1, 4-18:1) + phosphatidylcholine (1-18:0, 2-16:1) <-> cardiolipin (1-16:1, 2-16:1, 3-16:1, 4-18:1) + 1-acylglycerophosphocholine (18:0)  (cytoplasm)
   Genes: TAZ1 [YPR140W]

107. MLCL (1-16:1, 2-16:1, 4-18:1):PC (1-18:1, 2-16:1) acyltransferase, mitochondrial membrane
   monolysocardiolipin (1-16:1, 2-16:1, 4-18:1) + phosphatidylcholine (1-18:1, 2-16:1) <-> cardiolipin (1-16:1, 2-16:1, 3-16:1, 4-18:1) + 1-acylglycerophosphocholine (18:1)  (cytoplasm)
   Genes: TAZ1 [YPR140W]

108. MLCL (2-18:1, 3-16:0, 4-16:1):PC (1-18:1, 2-16:1) acyltransferase, mitochondrial membrane
   monolysocardiolipin (2-18:1, 3-16:0, 4-16:1) + phosphatidylcholine (1-18:1, 2-16:1) <-> cardiolipin (1-16:1, 2-18:1, 3-16:0, 4-16:1) + 1-acylglycerophosphocholine (18:1)  (cytoplasm)
   Genes: TAZ1 [YPR140W]

109. MLCL (2-18:1, 3-16:0, 4-16:1):PC (1-16:0, 2-16:1) acyltransferase, mitochondrial membrane
   monolysocardiolipin (2-18:1, 3-16:0, 4-16:1) + phosphatidylcholine (1-16:0, 2-16:1) <-> cardiolipin (1-16:1, 2-18:1, 3-16:0, 4-16:1) + 1-acylglycerophosphocholine (16:0)  (cytoplasm)
   Genes: TAZ1 [YPR140W]

110. MLCL (2-18:1, 3-16:0, 4-16:1):PC (1-16:1, 2-16:1) acyltransferase, mitochondrial membrane
   monolysocardiolipin (2-18:1, 3-16:0, 4-16:1) + phosphatidylcholine (1-16:1, 2-16:1) <-> cardiolipin (1-16:1, 2-18:1, 3-16:0, 4-16:1) + 1-acylglycerophosphocholine (16:1)  (cytoplasm)
   Genes: TAZ1 [YPR140W]

111. MLCL (2-18:1, 3-16:0, 4-16:1):PC (1-18:0, 2-16:1) acyltransferase, mitochondrial membrane
   monolysocardiolipin (2-18:1, 3-16:0, 4-16:1) + phosphatidylcholine (1-18:0, 2-16:1) <-> cardiolipin (1-16:1, 2-18:1, 3-16:0, 4-16:1) + 1-acylglycerophosphocholine (18:0)  (cytoplasm)
   Genes: TAZ1 [YPR140W]

112. MLCL (2-18:1, 3-16:0, 4-16:1):PC (1-18:0, 2-18:1) acyltransferase, mitochondrial membrane
   monolysocardiolipin (2-18:1, 3-16:0, 4-16:1) + phosphatidylcholine (1-18:0, 2-18:1) <-> 1-acylglycerophosphocholine (18:0) + cardiolipin (1-18:1, 2-18:1, 3-16:0, 4-16:1)  (cytoplasm)
   Genes: TAZ1 [YPR140W]